BackhedF 2015 SID1 4M bin 20 (danielan49378-dotcom/spatial-dfba-microbiome): Amino Acid Metabolism
Organism: an organism or community that the file does not name
3 reactions and 5 genes.
The model file names no subsystems; reactions are grouped by the subsystem or pathway that their identifiers have in BiGG, VMH, KEGG or MetaCyc, so a group may be only a fragment of its pathway.

1. 2-Acetolactate pyruvate-lyase (carboxylating), EC 2.2.1.6
   (S)-2-Acetolactate + Thiamine diphosphate <-> Hydroxy ethyl Thiamin diphosphate + Pyruvate  (cytosol)
   Genes: BackhedF_2015__SID1_4M__bin.20.fa.RAST.CDS.1766 and BackhedF_2015__SID1_4M__bin.20.fa.RAST.CDS.1765

2. Pyridoxine biosynthesis glutamine amidotransferase
   Glyceraldehyde 3-phosphate + L-glutamine + D-ribulose 5-phosphate(2-) -> L-glutamate + H+ + 3 H2O + phosphate + Pyridoxal 5-phosphate  (cytosol)
   Genes: BackhedF_2015__SID1_4M__bin.20.fa.RAST.CDS.1542 or BackhedF_2015__SID1_4M__bin.20.fa.RAST.CDS.1541

3. Ornithine transacetylase, EC 2.3.1.35
   N(2)-acetyl-L-ornithine + L-glutamate <-> N-acetyl-L-glutamate(2-) + L-Ornithine  (cytosol)
   Genes: BackhedF_2015__SID1_4M__bin.20.fa.RAST.CDS.896